SRR9220223.asm1 (Gibbons-Lab/2021_microbiome_course_data): Lipids
Organism: an organism or community that the file does not name
7 reactions and 12 genes.
The model file names no subsystems; reactions are grouped by the subsystem or pathway that their identifiers have in BiGG, VMH, KEGG or MetaCyc, so a group may be only a fragment of its pathway.

1. Acetyl CoA C acyltransferase  decanoyl CoA (ACACT5r_1), EC 2.3.1.16
   Acetyl-CoA + Decanoyl CoA ⇌ 3-Oxododecanoyl-CoA + CoA  (cytosol)
   Genes: k141_99_90
   Rhea 31183, 31184; KEGG R04742; MetaNetX MNXR95200

2. Acetyl CoA C acyltransferase  dodecanoyl CoA (ACACT6r_1)
   Acetyl-CoA + Dodecanoyl CoA n C120CoA ⇌ 3-Oxotetradecanoyl-CoA + CoA  (cytosol)
   Genes: k141_99_90
   MetaNetX MNXR95202

3. Acyl CoA dehydrogenase  decanoyl CoA (ACOAD4_1), EC 1.3.99.3
   Decanoyl CoA + NAD+ ⇌ Trans-Dec-2-enoyl-CoA + H+ + NADH  (cytosol)
   Genes: k141_325_72
   MetaNetX MNXR95312

4. Acyl CoA dehydrogenase  dodecanoyl CoA (ACOAD5_1)
   Dodecanoyl CoA n C120CoA + NAD+ ⇌ H+ + NADH + Trans Dodec 2 enoyl CoA  (cytosol)
   Genes: k141_325_72
   MetaNetX MNXR95314

5. 3 hydroxyacyl CoA dehydratase  3 hydroxydodecanoyl CoA (ECOAH5_1), EC 4.2.1.17, 4.2.1.74
   (S)-3-Hydroxydodecanoyl-CoA ⇌ H2O + Trans Dodec 2 enoyl CoA  (cytosol)
   Genes: k141_150_5 or k141_27_6
   Rhea 31075, 31076; KEGG R04170; MetaNetX MNXR97890

6. Acyl-CoA dehydrogenase (hexadecanoyl-CoA) (ACOAD7)
   NAD+ + Palmitoyl-CoA (n-C16:0CoA) ⇌ H+ + Trans-Hexadec-2-enoyl-CoA + NADH  (cytosol)
   Genes: k141_278_80 or k141_325_72
   Rhea 46072, 46073; MetaNetX MNXR95316

7. B-ketoacyl synthetase (n-C14:0) (KAS2), EC 2.3.1.41
   Acetyl-CoA + 17 H+ + 6 Malonyl CoA + 12 NADPH → 6 CO2 + 7 CoA + 5 H2O + 12 NADP+ + Tetradecanoate (n-C14:0)  (cytosol)
   Genes: (k141_284_50 and k141_284_52 and k141_284_53 and k141_284_54 and k141_300_35) or (k141_284_50 and k141_284_52 and k141_284_53 and k141_284_54 and k141_295_78 and k141_38_46)
   MetaNetX MNXR100917